Fatty acid oxidation in Escherichia coli KTE20
Subsystem of AGORA2 Escherichia coli KTE20, a genome-scale metabolic model of Escherichia coli KTE20, version 2.01. It holds 21 reactions and 25 genes.

1. acetyl-CoA C-acyltransferase (butanoyl-CoA) (r), EC 2.3.1.16
   Acetyl-CoA + Butanoyl-CoA <-> 3-Oxohexanoyl-CoA + CoA  (cytosol)
   Genes: (WE7_RS19295 or WP_001521782.1 or WE7_RS10930 or WE7_RS19865 or WP_000531924.1) or (WE7_RS19865 or WE7_RS19295 or WP_001521198.1 or WE7_RS16815 or WE7_RS10930 or WP_001520879.1)

2. acetyl-CoA C-acyltransferase (hexanoyl-CoA) (r), EC 2.3.1.16
   Acetyl-CoA + Hexanoyl-CoA (n-C6:0CoA) <-> 3-Oxooctanoyl-CoA + CoA  (cytosol)
   Genes: WP_000531924.1 or WE7_RS19865 or WE7_RS10930 or WP_001521782.1 or WE7_RS19295

3. acetyl-CoA C-acyltransferase (octanoyl-CoA) (r), EC 2.3.1.16
   Acetyl-CoA + Octanoyl-CoA (n-C8:0CoA) <-> 3-Oxodecanoyl-CoA + CoA  (cytosol)
   Genes: WP_000531924.1 or WE7_RS19865 or WE7_RS10930 or WP_001521782.1 or WE7_RS19295

4. acetyl-CoA C-acyltransferase (decanoyl-CoA) (r), EC 2.3.1.16
   Acetyl-CoA + Decanoyl-CoA (n-C10:0CoA) <-> 3-Oxododecanoyl-CoA + CoA  (cytosol)
   Genes: WE7_RS19865 or WP_000531924.1 or WE7_RS10930 or WE7_RS19295 or WP_001521782.1

5. acetyl-CoA C-acyltransferase (dodecanoyl-CoA) (r), EC 2.3.1.16
   Acetyl-CoA + Dodecanoyl-CoA (n-C12:0CoA) <-> 3-Oxotetradecanoyl-CoA + CoA  (cytosol)
   Genes: WE7_RS10930 or WP_001521782.1 or WE7_RS19295 or WP_000531924.1 or WE7_RS19865

6. acetyl-CoA C-acyltransferase (tetradecanoyl-CoA) (r), EC 2.3.1.16
   Acetyl-CoA + Tetradecanoyl-CoA (n-C14:0CoA) <-> 3-oxopalmitoyl-CoA(4-) + CoA  (cytosol)
   Genes: WE7_RS19295 or WP_001521782.1 or WE7_RS10930 or WE7_RS19865 or WP_000531924.1

7. O-Acylcarnitine acylhydrolase
   H2O + O-Acylcarnitine <-> R total + L-Carnitine + H+  (cytosol)
   Genes: WE7_RS07065 or WP_000815435.1

8. crotonobetainyl-CoA: carnitine CoA transferase, EC 2.8.3.21
   L-Carnitine + crotonobetainyl-CoA <-> L-Carnitinyl-CoA + crotonobetaine  (cytosol)
   Genes: WE7_RS25160

9. Butyrobetainyl-CoA conversion to crotonobetainyl-CoA
   gamma-butyrobetainyl-CoA + NAD+ <-> crotonobetainyl-CoA + H+ + NADH  (cytosol)

10. Acylcoa Hydrolase, Cis, Cis-11, 14-Eicosadienoyl Coenzyme A
   cis,cis-11,14-eicosadienoyl-CoA + H2O -> CoA + Cis,Cis-11,14-Eicosadienoic Acid + H+  (cytosol)
   Genes: WP_001520853.1 or WE7_RS20215 or WP_001521972.1 or WE7_RS23415

11. (13Z,16Z)-Docosadi-13,16-enoyl-CoA hydrolase
   (13Z,16Z)-Docosadi-13,16-enoyl-CoA + H2O <-> CoA + 13,16-Docosadienoic acid + 2 H+  (cytosol)
   Genes: WE7_RS20215 or WP_001520853.1 or WP_001521972.1 or WE7_RS23415

12. fatty-acyl-ACP hydrolase, EC 3.1.2.21
   H2O + Octanoyl-ACP (n-C8:0ACP) -> acyl carrier protein + H+ + octanoate (n-C8:0)  (cytosol)
   Genes: WE7_RS23415 or WP_001521972.1 or WP_001520853.1 or WE7_RS20215

13. Acetyl Coenzyme A Acp Transacylase, EC 2.3.1.38
   acyl carrier protein + Acetyl-CoA <-> Acetyl-ACP + CoA  (cytosol)
   Genes: WE7_RS05270 and WE7_RS05250

14. fatty-acyl-ACP hydrolase
   Decanoyl-ACP (n-C10:0ACP) + H2O <-> acyl carrier protein + caprate + H+  (cytosol)
   Genes: WP_001521972.1 or WP_001520853.1 or WE7_RS20215 or WE7_RS23415

15. Malonyl Coenzyme A-Acp Transacylase, EC 2.3.1.85
   acyl carrier protein + Malonyl-CoA <-> CoA + Malonyl-[acyl-carrier protein]  (cytosol)
   Genes: WE7_RS05265 or WP_000191358.1

16. (3S)-3-Hydroxyacyl-CoA:NAD+ oxidoreductase
   (S)-3-Hydroxyacyl-CoA + NAD+ <-> 3-Oxoacyl-CoA + H+ + NADH  (cytosol)
   Genes: WE7_RS10925 or WE7_RS19300

17. Palmitoyl Coenzyme A Hydrolase, EC 3.1.2.2
   clupanodonyl CoA + H2O -> clupanodonic acid + CoA + H+  (cytosol)
   Genes: WE7_RS23415 or WE7_RS20215 or WP_001520853.1 or WP_001521972.1

18. Palmitoyl Coenzyme A Hydrolase, EC 3.1.2.2
   11Z,14Z,17Z-Eicosatrienoyl Coenzyme A + H2O -> 11,14,17-Eicosatrienoic acid + CoA + H+  (cytosol)
   Genes: WE7_RS23415 or WP_001520853.1 or WE7_RS20215 or WP_001521972.1

19. Palmitoyl Coenzyme A Hydrolase, EC 3.1.2.2
   adrenyl coenzyme A + H2O -> adrenic acid + CoA + H+  (cytosol)
   Genes: WP_001521972.1 or WE7_RS20215 or WP_001520853.1 or WE7_RS23415

20. Palmitoyl-CoA:retinol O-acyltransferase
   O2 + Palmitoyl-CoA (n-C16:0CoA) + All-trans-Retinol -> Retinyl Palmitate + CoA + H2O  (cytosol)
   Genes: WP_000086716.1 or WE7_RS19515 or WP_000582995.1

21. (5-Glutamyl)-Peptide:Amino-Acid 5-Glutamyltransferase Arachidonic Acid Metabolism, EC 3.4.19.14
   H2O + leukotriene C4(2-) <-> L-glutamate + Leukotriene D4  (cytosol)
   Genes: WP_001522681.1